Organism: Mus musculus
Category: Metabolic

Summary:
A triglyceride (TG, triacylglycerol, TAG, or triacylglyceride) is an ester derived from glycerol and three fatty acids. Triglycerides are the main constituents of body fat in humans and other animals, as well as vegetable fat. They are also present in the blood to enable the bidirectional transference of adipose fat and blood glucose from the liver, and are a major component of human skin oils (Wikipedia). De novo biosynthesis of triglycerides is also known as the phosphatidic acid pathway, and it is mainly associated with the liver and adipose tissue. All membrane-localized enzymes are coloured dark green in the image. First, dihydroxyacetone phosphate (or glycerone phosphate) from glycolysis is used by the cytosolic enzyme glycerol-3-phosphate dehydrogenase [NAD(+)] to synthesize sn-glycerol 3-phosphate. Second, the mitochondrial outer membrane enzyme glycerol-3-phosphate acyltransferase esterifies an acyl-group to the sn-1 position of sn-glycerol 3-phosphate to form 1-acyl-sn-glycerol 3-phosphate (lysophosphatidic acid or LPA). The next three steps are localized to the endoplasmic reticulum membrane. The enzyme 1-acyl-sn-glycerol-3-phosphate acyltransferase converts LPA into phosphatidic acid (1,2-diacyl-sn-glycerol 3-phosphate) by esterifying an acyl-group to the sn-2 position of the glycerol backbone. Next, magnesium-dependent phosphatidate phosphatase catalyzes the conversion of phosphatidic acid into diacylglycerol. Last, the enzyme diacylglycerol O-acyltransferase synthesizes triacylglycerol from diacylglycerol and a fatty acyl-CoA.

Reactions and transport:
1. NADH + Dihydroxyacetone phosphate + Hydrogen Ion => NAD + Glycerol 3-phosphate; enzyme: Glycerol-3-phosphate dehydrogenase [NAD(+)], cytoplasmic (Gpd1)
2. Palmityl-CoA + Glycerol 3-phosphate => Coenzyme A + LPA(16:0/0:0); enzyme: Glycerol-3-phosphate acyltransferase 1, mitochondrial (Gpam)
3. Transport: LPA(16:0/0:0) [Mitochondrial Outer Membrane] => LPA(16:0/0:0) [Endoplasmic Reticulum Membrane]
4. Palmityl-CoA + LPA(16:0/0:0) => Coenzyme A + PA(16:0/16:0); enzyme: 1-acyl-sn-glycerol-3-phosphate acyltransferase beta (Agpat2)
5. Water + PA(16:0/16:0) => DG(16:0/16:0/0:0) + Phosphate; enzyme: Phosphatidate phosphatase LPIN1 (Lpin1)
6. Stearoyl-CoA + DG(16:0/16:0/0:0) => Coenzyme A + TG(16:0/16:0/18:0)[iso3]; enzyme: Diacylglycerol O-acyltransferase 1 (Dgat1)

Linked pathways:
Glycolysis via Dihydroxyacetone phosphate

Proteins:
Diacylglycerol O-acyltransferase 1 (Dgat1, Q9Z2A7); Glycerol-3-phosphate acyltransferase 1, mitochondrial (Gpam, Q61586); Phosphatidate phosphatase LPIN1 (Lpin1, Q91ZP3); 1-acyl-sn-glycerol-3-phosphate acyltransferase beta (Agpat2, Q8K3K7); Glycerol-3-phosphate dehydrogenase [NAD(+)], cytoplasmic (Gpd1, P13707)

Metabolites:
Coenzyme A; DG(16:0/16:0/0:0); Dihydroxyacetone phosphate; Glycerol 3-phosphate; Hydrogen Ion; LPA(16:0/0:0); NAD; NADH; PA(16:0/16:0); Palmityl-CoA; Phosphate; Stearoyl-CoA; TG(16:0/16:0/18:0)[iso3]; Water

Pathway: De Novo Triacylglycerol Biosynthesis TG(16:0/16:0/18:0) (SMP0065124, PW066134)